Propanoate metabolism in Streptococcus mitis
Subsystem of 28037.232 (emmamglass/PATHGENN), a genome-scale metabolic model of Streptococcus mitis. It holds 4 reactions and 6 genes.
The model file names no subsystems; reactions are grouped by the subsystem or pathway that their identifiers have in BiGG, VMH, KEGG or MetaCyc, so a group may be only a fragment of its pathway.
Identifiers like sgw:D7D53_08300 are KEGG genes, often of other species, which seem to stand in for this genome's matching genes.

reaction | equation | compartment | EC | gene rule | PMID
ATP:propanoate phosphotransferase | Propionate + ATP ⇌ Propionyl phosphate + ADP | cytosol | 2.7.2.1, 2.7.2.15 | sgw:D7D53_08300 or achr:C2U31_11105 | -
PTAALT-RXN | Phosphate + Propionyl-CoA ⇌ CoA + Propionyl phosphate | cytosol | 2.3.1.-, 2.3.1.222, 2.3.1.8 | sgw:D7D53_03870 or fop:FNB79_15840 | -
2-Hydroxybutyrate:NAD+ oxidoreductase | 2-Hydroxybutyrate + NAD ⇌ NADH + H+ + 2-Oxobutyrate | cytosol | 1.1.1.27 | stra:ATM98_02230 | -
2-Oxobutanoate formate lyase | CoA + 2-Oxobutyrate ⇌ Propionyl-CoA + Formate | cytosol | 2.3.1.-, 2.3.1.54 | std:SPPN_02830 | -

Genes: sgw:D7D53_08300, achr:C2U31_11105, std:SPPN_02830, sgw:D7D53_03870, fop:FNB79_15840, stra:ATM98_02230